EMBL GEMs Bacteroides salyersiae WAL 10018 DSM 18765 JCM 12988: Alternate Carbon Metabolism
Organism: Bacteroides salyersiae WAL 10018 DSM 18765 JCM 12988
90 reactions and 87 genes.
The model file names no subsystems; reactions are grouped by the subsystem or pathway that their identifiers have in BiGG, VMH, KEGG or MetaCyc, so a group may be only a fragment of its pathway.

1. S-Propane-1,2-diol facilitated transport
   (S)-Propane-1,2-diol [extracellular space] ⇌ (S)-Propane-1,2-diol [cytosol]

2. Lacaldehyde reductase (S-propane-1,2-diol forming), EC 1.1.1.77
   H+ + L-Lactaldehyde + Nicotinamide adenine dinucleotide - reduced ⇌ (S)-Propane-1,2-diol + Nicotinamide adenine dinucleotide  (cytosol)
   Genes: fucO [WP_005927421_1]

3. 5-dehydro-D-gluconate reductase, EC 1.1.1.69
   5-Dehydro-D-gluconate + H+ + Nicotinamide adenine dinucleotide phosphate - reduced ⇌ D-Gluconate + Nicotinamide adenine dinucleotide phosphate  (cytosol)
   Genes: RB604_RS04425 [WP_005927873_1]

4. Arabinose-5-phosphate isomerase, EC 5.3.1.13
   D-Ribulose 5-phosphate ⇌ D-Arabinose 5-phosphate  (cytosol)
   Genes: RB604_RS04680 [WP_005927732_1]

5. N-acetylmuramate 6-phosphate hydrolase, EC 4.2.1.126
   N-acetylmuramate 6-phosphate + H2O → N-Acetyl-D-glucosamine 6-phosphate + D-Lactate  (cytosol)
   Genes: WP_005926980.1

6. N-acetylmannosamine 6-phosphate epimerase, EC 5.1.3.9
   N-Acetyl-D-mannosamine 6-phosphate ⇌ N-Acetyl-D-glucosamine 6-phosphate  (cytosol)
   Genes: WP_005927955.1

7. N-Acetylneuraminate lyase, EC 4.1.3.3
   N-Acetylneuraminate → N-Acetyl-D-mannosamine + Pyruvate  (cytosol)
   Genes: RB604_RS12605 [WP_005923487_1]

8. N-acetyl-D-mannosamine kinase, EC 2.7.1.60
   N-Acetyl-D-mannosamine + ATP → N-Acetyl-D-mannosamine 6-phosphate + ADP + H+  (cytosol)

9. Alcohol dehydrogenase (methanol), EC 1.1.1.244
   Methanol + Nicotinamide adenine dinucleotide ⇌ Formaldehyde + H+ + Nicotinamide adenine dinucleotide - reduced  (cytosol)
   Genes: RB604_RS11050 [WP_005924281_1]

10. Altronate hydrolase, EC 4.2.1.7
   D-Altronate → 2-Dehydro-3-deoxy-D-gluconate + H2O  (cytosol)
   Genes: WP_005923230.1

11. 2-dehydro-3-deoxygluconokinase, EC 2.7.1.45
   2-Dehydro-3-deoxy-D-gluconate + ATP → 2-Dehydro-3-deoxy-D-gluconate 6-phosphate + ADP + H+  (cytosol)
   Genes: RB604_RS13090 [WP_005923224_1]

12. L-fucose isomerase, EC 5.3.1.3
   D Arabinose ⇌ D-Ribulose  (cytosol)
   Genes: WP_005927423.1 or WP_052352299.1

13. L-arabinose isomerase, EC 5.3.1.4
   L-Arabinose ⇌ L-Ribulose  (cytosol)
   Genes: araA [WP_005923655_1]

14. L-ribulokinase (L-ribulose), EC 2.7.1.16
   ATP + L-Ribulose → ADP + H+ + L-Ribulose 5-phosphate  (cytosol)
   Genes: WP_005923657.1

15. L-ribulose-phosphate 4-epimerase, EC 5.1.3.4
   L-Ribulose 5-phosphate ⇌ D-Xylulose 5-phosphate  (cytosol)
   Genes: RB604_RS12330 [WP_005923653_1]

16. 3,5-cyclic-nucleotide phosphodiesterase
   H2O + Cyclic diguanosine monophosphate → H+ + 5-Phosphoguanylyl(3->5)guanosine  (cytosol)
   Genes: WP_005923783.1 or WP_005929696.1 or WP_005930378.1 or RB604_RS16150 [WP_005931573_1]

17. 2,4-dihydroxyhept-2-ene-1,7-dioic acid aldolase, EC 4.1.2.52
   2,4-Dihydroxyhept-2-enedioate → Pyruvate + Succinic semialdehyde  (cytosol)

18. D(-)-tartrate dehydratase, EC 4.2.1.81
   D-tartrate → H2O + Oxaloacetate  (cytosol)
   Genes: WP_005926023.1

19. Fatty acid oxidation (Butanoyl-CoA )
   Butanoyl-CoA + Flavin adenine dinucleotide oxidized + H2O + Nicotinamide adenine dinucleotide → Acetoacetyl-CoA + Flavin adenine dinucleotide reduced + H+ + Nicotinamide adenine dinucleotide - reduced  (cytosol)

20. L-fucose isomerase, EC 5.3.1.3
   L-Fucose ⇌ L-fuculose  (cytosol)
   Genes: WP_005927423.1

21. L-fuculokinase, EC 2.7.1.51
   ATP + L-fuculose → ADP + L-Fuculose 1-phosphate + H+  (cytosol)

22. L-fuculose 1-phosphate aldolase, EC 4.1.2.17
   L-Fuculose 1-phosphate ⇌ Dihydroxyacetone phosphate + L-Lactaldehyde  (cytosol)
   Genes: RB604_RS05180 [WP_005927419_1]

23. Alkaline phosphatase, EC 3.1.3.2
   Dihydroxyacetone phosphate + H2O → Dihydroxyacetone + Phosphate  (cytosol)
   Genes: RB604_RS06410 [WP_025819142_1]

24. Glycerol-3-phosphate dehydrogenase (NADP), EC 1.1.1.94
   Glycerol 3-phosphate + Nicotinamide adenine dinucleotide phosphate ⇌ Dihydroxyacetone phosphate + H+ + Nicotinamide adenine dinucleotide phosphate - reduced  (cytosol)
   Genes: RB604_RS21305 [WP_005933488_1]

25. Rhamnulose-1-phosphate aldolase, EC 4.1.2.19
   L-Rhamnulose 1-phosphate ⇌ Dihydroxyacetone phosphate + L-Lactaldehyde  (cytosol)
   Genes: rhaD [WP_005926621_1]

26. Tagatose-bisphosphate aldolase, EC 4.1.2.40
   D-Tagatose 1,6-biphosphate ⇌ Dihydroxyacetone phosphate + Glyceraldehyde 3-phosphate  (cytosol)

27. Beta-fructofuranosidase, EC 3.2.1.26
   H2O + Sucrose 6-phosphate → D-Fructose + D-Glucose 6-phosphate  (cytosol)

28. Hexokinase (D-fructose:ATP), EC 2.7.1.4
   ATP + D-Fructose → ADP + D-Fructose 6-phosphate + H+  (cytosol)
   Genes: WP_005927735.1 or RB604_RS19900 [WP_005929581_1]

29. D-fructose 6-phosphate phosphatase
   D-Fructose 6-phosphate + H2O → D-Fructose + Phosphate  (cytosol)
   Genes: RB604_RS04930 [WP_005927555_1]

30. Xylose isomerase, EC 5.3.1.5
   D-Glucose ⇌ D-Fructose  (cytosol)
   Genes: xylA [WP_005931926_1]

31. Mannose-6-phosphate isomerase, EC 5.3.1.8
   D-Mannose 6-phosphate ⇌ D-Fructose 6-phosphate  (cytosol)
   Genes: WP_005923038.1 or RB604_RS12365 [WP_005923634_1] or WP_005934141.1

32. Phosphoglucomutase, EC 5.4.2.5
   D-Glucose 1-phosphate ⇌ D-Glucose 6-phosphate  (cytosol)
   Genes: WP_005927254.1 or WP_005927958.1 or WP_005933205.1 or RB604_RS21320 [WP_005933492_1]

33. Glycerol-3-phosphatase, EC 3.1.3.21
   Glycerol 3-phosphate + H2O → Glycerol + Phosphate  (cytosol)
   Genes: RB604_RS04930 [WP_005927555_1]

34. Glucosamine-6-phosphate deaminase, EC 3.5.99.6
   D-Glucosamine 6-phosphate + H2O → D-Fructose 6-phosphate + Ammonium  (cytosol)
   Genes: nagB [WP_005925393_1] or RB604_RS17060 [WP_005931122_1]

35. L-galactonate oxidoreductase, EC 1.1.1.
   L-Galactonate + Nicotinamide adenine dinucleotide → H+ + Nicotinamide adenine dinucleotide - reduced + D-Tagaturonate  (cytosol)
   Genes: WP_005925504.1

36. Glucuronate isomerase (D-galacturonate), EC 5.3.1.12
   D-Galacturonate ⇌ D-Tagaturonate  (cytosol)
   Genes: WP_005931840.1

37. Tagaturonate reductase, EC 1.1.1.58
   D-Altronate + Nicotinamide adenine dinucleotide ⇌ H+ + Nicotinamide adenine dinucleotide - reduced + D-Tagaturonate  (cytosol)
   Genes: RB604_RS15465 [WP_005931835_1]

38. A-galactosidase (melibiose), EC 3.2.1.22
   H2O + Melibiose → D-Galactose + D-Glucose  (cytosol)
   Genes: WP_005927411.1 or WP_005928052.1 or WP_005929630.1

39. Galactokinase, EC 2.7.1.6
   ATP + D-Galactose ⇌ ADP + Alpha-D-Galactose 1-phosphate + H+  (cytosol)
   Genes: galK [WP_005923642_1]

40. UDPglucose--hexose-1-phosphate uridylyltransferase, EC 2.7.7.12
   Alpha-D-Galactose 1-phosphate + UDPglucose ⇌ D-Glucose 1-phosphate + UDPgalactose  (cytosol)

41. UDPglucose 4-epimerase, EC 5.1.3.2
   UDPglucose ⇌ UDPgalactose  (cytosol)
   Genes: WP_005930812.1 or galE [WP_005931380_1] or WP_025820112.1

42. Galactitol-1-phosphate dehydrogenase, EC 1.1.1.251, 1.1.1.
   Galactitol 1-phosphate + Nicotinamide adenine dinucleotide ⇌ H+ + Nicotinamide adenine dinucleotide - reduced + D-Tagatose 6-phosphate  (cytosol)
   Genes: WP_005925504.1

43. Phosphofructokinase, EC 2.7.1.56
   ATP + D-Tagatose 6-phosphate → ADP + H+ + D-Tagatose 1,6-biphosphate  (cytosol)
   Genes: WP_005927541.1 or pfkA [WP_005933413_1]

44. Glucuronate isomerase (D-glucuronate), EC 5.3.1.12
   D-Glucuronate ⇌ D-Fructuronate  (cytosol)
   Genes: WP_005931840.1

45. Mannonate oxidoreductase, EC 1.1.1.57
   D-Mannonate + Nicotinamide adenine dinucleotide ⇌ D-Fructuronate + H+ + Nicotinamide adenine dinucleotide - reduced  (cytosol)

46. Hydroxypyruvate reductase (NADH), EC 1.1.1.81
   H+ + Hydroxypyruvate + Nicotinamide adenine dinucleotide - reduced → (R)-Glycerate + Nicotinamide adenine dinucleotide  (cytosol)
   Genes: WP_005924995.1 or RB604_RS18600 [WP_005930277_1] or WP_005932161.1 or WP_005932318.1

47. L-idonate 5-dehydrogenase, EC 1.1.1.366
   5-Dehydro-D-gluconate + H+ + Nicotinamide adenine dinucleotide - reduced ⇌ L-Idonate + Nicotinamide adenine dinucleotide  (cytosol)

48. Ketoinositol reductase
   Myo-Inositol + Nicotinamide adenine dinucleotide phosphate ⇌ H+ + Nicotinamide adenine dinucleotide phosphate - reduced + 2-Inosose  (cytosol)
   Genes: RB604_RS12255 [WP_005923699_1] or WP_005933511.1

49. B-galactosidase, EC 3.2.1.23
   H2O + Lactose → D-Galactose + D-Glucose  (cytosol)
   Genes: WP_005925618.1 or WP_005926573.1 or WP_005927016.1 or WP_005928502.1 or WP_005933569.1

50. B-galactosidase, EC 3.2.1.23
   H2O + Lactose → D-Galactose + D-Glucose  (periplasm)
   Genes: WP_005927016.1

51. Lyxose isomerase, EC 5.3.1.-
   L-Lyxose → L-Xylulose  (cytosol)
   Genes: WP_005926627.1

52. L-xylulokinase, EC 2.7.1.53
   ATP + L-Xylulose → ADP + H+ + L-Xylulose 5-phosphate  (cytosol)
   Genes: WP_005923657.1

53. L-xylulose 5-phosphate 3-epimerase, EC 5.1.3.22
   L-Xylulose 5-phosphate → L-Ribulose 5-phosphate  (cytosol)
   Genes: RB604_RS12330 [WP_005923653_1]

54. D-mannonate hydrolyase, EC 4.2.1.8
   D-Mannonate → 2-Dehydro-3-deoxy-D-gluconate + H2O  (cytosol)
   Genes: WP_005930703.1

55. 2-Oxobutanoate formate lyase, EC 2.3.1.54
   2-Oxobutanoate + Coenzyme A → Formate + Propanoyl-CoA  (cytosol)
   Genes: pflB [WP_021935498_1] or (WP_005924046.1 and pflB [WP_021935498_1])

56. Pyruvate synthase
   2-Oxobutanoate + Coenzyme A + Ferredoxin (oxidized form 4:2) ⇌ CO2 + H+ + Propanoyl-CoA + Ferredoxin (reduced form 4:2)  (cytosol)
   Genes: RB604_RS12295 [WP_005923672_1] and WP_005923676.1 and WP_005923682.1 and RB604_RS12275 [WP_005923688_1]

57. 4-methyl-2-oxopentaoate dehydrogenase (ferredoxin)
   4-Methyl-2-oxopentanoate + Coenzyme A + Ferredoxin (oxidized form 4:2) ⇌ CO2 + H+ + Isovaleryl-CoA + Ferredoxin (reduced form 4:2)  (cytosol)
   Genes: RB604_RS12295 [WP_005923672_1] and WP_005923676.1 and WP_005923682.1 and RB604_RS12275 [WP_005923688_1]

58. 3-methyl-2-oxopentanoate dehydrogenase (ferredoxin)
   (S)-3-Methyl-2-oxopentanoate + Coenzyme A + Ferredoxin (oxidized form 4:2) ⇌ CO2 + H+ + 2-Methylbutanoyl-CoA + Ferredoxin (reduced form 4:2)  (cytosol)
   Genes: RB604_RS12295 [WP_005923672_1] and WP_005923676.1 and WP_005923682.1 and RB604_RS12275 [WP_005923688_1]

59. Propanoyl-CoA: succinate CoA-transferase, EC 2.8.3.1
   Propanoyl-CoA + Succinate → Propionate (n-C3:0) + Succinyl-CoA  (cytosol)
   Genes: RB604_RS04225 [WP_005927971_1]

60. Propionate kinase, EC 2.7.2.15
   ADP + Propanoyl phosphate ⇌ ATP + Propionate (n-C3:0)  (cytosol)
   Genes: WP_005926835.1

61. Methylmalonyl-CoA mutase
   Succinyl-CoA → (S)-Methylmalonyl-CoA  (cytosol)
   Genes: WP_005933475.1

62. Methylmalonyl-CoA decarboxylase, EC 4.1.1.9
   H+ + (S)-Methylmalonyl-CoA → CO2 + Propanoyl-CoA  (cytosol)

63. Phosphate acetyltransferase, EC 2.3.1.8
   Phosphate + Propanoyl-CoA → Coenzyme A + Propanoyl phosphate  (cytosol)
   Genes: WP_005926837.1

64. Methylmalonyl-CoA epimerase, EC 5.1.99.1
   (R)-Methylmalonyl-CoA ⇌ (S)-Methylmalonyl-CoA  (cytosol)
   Genes: mce [WP_002561104_1]

65. Methylmalonyl-CoA mutase, EC 5.4.99.2
   Succinyl-CoA → (R)-Methylmalonyl-CoA  (cytosol)
   Genes: WP_005933475.1 or (WP_005933475.1 and WP_005933476.1)

66. Phenylacetate-CoA ligase, EC 6.2.1.30
   ATP + Coenzyme A + Phenylacetic acid → AMP + Phenylacetyl-CoA + Diphosphate  (cytosol)
   Genes: RB604_RS16715 [WP_005931297_1]

67. Phosphoglycolate phosphatase, EC 3.1.3.18
   2-Phosphoglycolate + H2O → Glycolate + Phosphate  (cytosol)
   Genes: WP_005925134.1 or RB604_RS08735 [WP_005925439_1] or RB604_RS18315 [WP_005930399_1] or WP_005931243.1

68. Phosphomannomutase, EC 5.4.2.8
   D-Mannose 1-phosphate ⇌ D-Mannose 6-phosphate  (cytosol)
   Genes: WP_005927958.1 or WP_005930333.1 or WP_005933605.1

69. Mannose 6-phosphate phosphatase
   H2O + D-Mannose 6-phosphate → D-Mannose + Phosphate  (cytosol)
   Genes: RB604_RS04930 [WP_005927555_1]

70. Hexokinase (D-mannose:ATP), EC 2.7.1.7
   ATP + D-Mannose → ADP + H+ + D-Mannose 6-phosphate  (cytosol)

71. Phosphopentomutase, EC 5.4.2, 5.4.2.2, 5.4.2.7
   Alpha-D-Ribose 1-phosphate ⇌ Alpha-D-Ribose 5-phosphate  (cytosol)
   Genes: WP_005927958.1

72. Ribose 5-phosphate phosphatase
   H2O + Alpha-D-Ribose 5-phosphate → Phosphate + D-Ribose  (cytosol)
   Genes: RB604_RS04930 [WP_005927555_1]

73. Ribokinase, EC 2.7.1.15
   ATP + D-Ribose → ADP + H+ + Alpha-D-Ribose 5-phosphate  (cytosol)

74. Phosphopentomutase 2 (deoxyribose), EC 5.4.2.7
   2-Deoxy-D-ribose 1-phosphate ⇌ 2-Deoxy-D-ribose 5-phosphate  (cytosol)

75. Deoxyribose-phosphate aldolase, EC 4.1.2.4
   2-Deoxy-D-ribose 5-phosphate → Acetaldehyde + Glyceraldehyde 3-phosphate  (cytosol)
   Genes: WP_005927809.1

76. L-rhamnose isomerase, EC 5.3.1.14
   L-Rhamnose ⇌ L-Rhamnulose  (cytosol)
   Genes: WP_005926627.1

77. Rhamnulokinase, EC 2.7.1.5
   ATP + L-Rhamnulose → ADP + H+ + L-Rhamnulose 1-phosphate  (cytosol)
   Genes: WP_005926630.1 or WP_005927417.1

78. Sucrose hydrolyzing enzyme, EC 3.2.1.48
   H2O + Sucrose → D-Fructose + D-Glucose  (cytosol)
   Genes: WP_005929131.1

79. Trehalose-6-phosphate hydrolase, EC 3.2.1.93
   H2O + Alpha,alpha'-Trehalose 6-phosphate → D-Glucose 6-phosphate + D-Glucose  (cytosol)
   Genes: WP_005929131.1

80. Xylose isomerase, EC 5.3.1.5
   D-Xylose ⇌ D-Xylulose  (cytosol)
   Genes: xylA [WP_005931926_1]

81. Xylulokinase, EC 2.7.1.17
   ATP + D-Xylulose → ADP + H+ + D-Xylulose 5-phosphate  (cytosol)
   Genes: WP_005923657.1 or WP_005931929.1

82. Amylomaltase (maltotriose), EC 2.4.1.25
   Maltose + Maltotriose → D-Glucose + Maltotetraose  (cytosol)
   Genes: WP_025818998.1

83. Amylomaltase (maltotetraose), EC 2.4.1.25
   Maltose + Maltotetraose → D-Glucose + Maltopentaose  (cytosol)
   Genes: WP_025818998.1

84. Amylomaltase (maltopentaose), EC 2.4.1.25
   Maltose + Maltopentaose → D-Glucose + Maltohexaose  (cytosol)
   Genes: WP_025818998.1

85. Amylomaltase (maltohexaose), EC 2.4.1.25
   Maltose + Maltohexaose → D-Glucose + Maltoheptaose  (cytosol)
   Genes: WP_025818998.1

86. Maltodextrin glucosidase (maltoheptaose), EC 3.2.1.20
   H2O + Maltoheptaose → D-Glucose + Maltohexaose  (cytosol)
   Genes: WP_005928052.1 or WP_005929131.1

87. Maltodextrin glucosidase (maltohexaose), EC 3.2.1.20
   H2O + Maltohexaose → D-Glucose + Maltopentaose  (cytosol)
   Genes: WP_005928052.1 or WP_005929131.1

88. Maltodextrin glucosidase (maltopentaose), EC 3.2.1.74
   H2O + Maltopentaose → D-Glucose + Maltotetraose  (cytosol)
   Genes: WP_005928052.1 or WP_005929131.1

89. Maltodextrin glucosidase (maltotetraose)
   H2O + Maltotetraose → D-Glucose + Maltotriose  (cytosol)
   Genes: WP_005928052.1 or WP_005929131.1 or WP_005929776.1

90. Maltodextrin glucosidase (maltotriose), EC 3.2.1.20
   H2O + Maltotriose → D-Glucose + Maltose  (cytosol)
   Genes: WP_005928052.1 or WP_005929131.1 or WP_005929776.1